AGORA2 Staphylococcus epidermidis VCU127: Fatty acid oxidation
Organism: Staphylococcus epidermidis VCU127
23 reactions and 17 genes.

reaction | equation | compartment | EC | gene rule | PMID
acetyl-CoA C-acyltransferase (butanoyl-CoA) (r) | Acetyl-CoA + Butanoyl-CoA ⇌ 3-Oxohexanoyl-CoA + CoA | cytosol | 2.3.1.16 | (SEVCU127_RS03675 or SEVCU127_RS10730) or (EQW00_RS10910 or SEVCU127_RS10730 or SEVCU127_RS03675) | -
acetyl-CoA C-acyltransferase (hexanoyl-CoA) (r) | Acetyl-CoA + Hexanoyl-CoA (n-C6:0CoA) ⇌ 3-Oxooctanoyl-CoA + CoA | cytosol | 2.3.1.16 | SEVCU127_RS03675 or SEVCU127_RS10730 | -
acetyl-CoA C-acyltransferase (octanoyl-CoA) (r) | Acetyl-CoA + Octanoyl-CoA (n-C8:0CoA) ⇌ 3-Oxodecanoyl-CoA + CoA | cytosol | 2.3.1.16 | SEVCU127_RS03675 or SEVCU127_RS10730 | -
acetyl-CoA C-acyltransferase (decanoyl-CoA) (r) | Acetyl-CoA + Decanoyl-CoA (n-C10:0CoA) ⇌ 3-Oxododecanoyl-CoA + CoA | cytosol | 2.3.1.16 | SEVCU127_RS03675 or SEVCU127_RS10730 | -
acetyl-CoA C-acyltransferase (dodecanoyl-CoA) (r) | Acetyl-CoA + Dodecanoyl-CoA (n-C12:0CoA) ⇌ 3-Oxotetradecanoyl-CoA + CoA | cytosol | 2.3.1.16 | SEVCU127_RS03675 or SEVCU127_RS10730 | -
acetyl-CoA C-acyltransferase (tetradecanoyl-CoA) (r) | Acetyl-CoA + Tetradecanoyl-CoA (n-C14:0CoA) ⇌ 3-oxopalmitoyl-CoA(4-) + CoA | cytosol | 2.3.1.16 | SEVCU127_RS03675 or SEVCU127_RS10730 | -
O-Acylcarnitine acylhydrolase | H2O + O-Acylcarnitine ⇌ R total + L-Carnitine + H+ | cytosol | - | SEVCU127_RS00175 | -
Acetyl Coenzyme A Carboxylase | Acetyl-CoA + ATP + Bicarbonate → ADP + H+ + Malonyl-CoA + phosphate | cytosol | 6.4.1.2 | SEVCU127_RS04395 or SEVCU127_RS04390 | -
Malonyl Coenzyme A-Acp Transacylase | acyl carrier protein + Malonyl-CoA ⇌ CoA + Malonyl-[acyl-carrier protein] | cytosol | 2.3.1.85 | fabD or SEVCU127_RS06405 | -
Acetyl Coenzyme A Acp Transacylase | acyl carrier protein + Acetyl-CoA ⇌ Acetyl-ACP + CoA | cytosol | 2.3.1.38 | SEVCU127_RS02860 and SEVCU127_RS02855 | -
fatty-acid-CoA thioesterase (hexadecanoate) | H2O + Palmitoyl-CoA (n-C16:0CoA) → CoA + H+ + Hexadecanoate (n-C16:0) | cytosol | 3.1.2.2, 3.1.2.22 | menI | -
fatty-acid-CoA thioesterase (octadecanoate) | H2O + Stearoyl-CoA (n-C18:0CoA) → CoA + H+ + octadecanoate (n-C18:0) | cytosol | 3.1.2.2 | menI | -
fatty-acid-CoA thioesterase (octadecenoate) | H2O + Octadecenoyl-CoA (n-C18:1CoA) → CoA + H+ + octadecenoate (n-C18:1) | cytosol | - | menI | -
(3S)-3-Hydroxyacyl-CoA:NAD+ oxidoreductase | (S)-3-Hydroxyacyl-CoA + NAD+ ⇌ 3-Oxoacyl-CoA + H+ + NADH | cytosol | - | EQW00_RS03020 or SEVCU127_RS08855 or SEVCU127_RS01350 | -
(S)-3-Hydroxybutanoyl-CoA:NADP+ oxidoreductase | 3-Hydroxybutanoyl-CoA + NADP+ ⇌ Acetoacetyl-CoA + 2 H+ + NADPH | cytosol | - | WP_002489863.1 | -
Palmitoyl Coenzyme A Hydrolase | H2O + alpha-Linolenoyl-CoA → CoA + H+ + alpha-linolenate | cytosol | 3.1.2.2 | menI | -
Palmitoyl Coenzyme A Hydrolase | H2O + timnodonyl coenzyme A → CoA + H+ + timnodonic acid C20:5, n-3 | cytosol | 3.1.2.2 | menI | -
Palmitoyl Coenzyme A Hydrolase | cervonyl coenzyme A + H2O → CoA + cervonic acid, C22:6 n-3 + H+ | cytosol | 3.1.2.2 | menI | -
Palmitoyl Coenzyme A Hydrolase | H2O + linoleic coenzyme A → CoA + H+ + linoleate | cytosol | 3.1.2.2 | menI | -
Palmitoyl Coenzyme A Hydrolase | H2O + gamma-linolenoyl-CoA(4-) → CoA + H+ + gamma-linolenate | cytosol | 3.1.2.2 | menI | -
Palmitoyl Coenzyme A Hydrolase | dihomo-gamma-linolenyl coenzyme A + H2O → CoA + dihomo-gamma-linolenic acid (n-6) + H+ | cytosol | 3.1.2.2 | menI | -
Palmitoyl Coenzyme A Hydrolase | arachidonoyl-CoA(4-) + H2O → arachidonate + CoA + H+ | cytosol | 3.1.2.2 | menI | -
Palmitoyl-CoA:retinol O-acyltransferase | O2 + Palmitoyl-CoA (n-C16:0CoA) + All-trans-Retinol → Retinyl Palmitate + CoA + H2O | cytosol | - | pta or SEVCU127_RS04150 | -

Genes: SEVCU127_RS03675, SEVCU127_RS10730, EQW00_RS10910, SEVCU127_RS00175, SEVCU127_RS04395, SEVCU127_RS04390, SEVCU127_RS02860, SEVCU127_RS02855, menI, EQW00_RS03020, SEVCU127_RS08855, SEVCU127_RS01350, WP_002489863.1, fabD, SEVCU127_RS06405, pta, SEVCU127_RS04150